One subsystem of Lactobacillus plantarum strain LY-78 (Tjmoutinho/Lactobacillus), a genome-scale metabolic model of Lactiplantibacillus plantarum: 43 reactions and 40 genes.
The model file names no subsystems; reactions are grouped by the subsystem or pathway that their identifiers have in BiGG, VMH, KEGG or MetaCyc, so a group may be only a fragment of its pathway.

reaction | equation | compartment | EC | gene rule | PMID
ATP:CMP phosphotransferase | ATP + CMP + H+ <-> ADP + CDP | cytosol | 2.7.4.14, 2.7.4.25 | 1590_._293_._peg_._386 | -
2'-Deoxycytidine diphosphate:oxidized-thioredoxin 2'-oxidoreductase | CDP + trdrd -> H2O + dCDP + trdox | cytosol | 1.17.4.1 | 1590_._293_._peg_._1354 and 1590_._293_._peg_._1355 and 1590_._293_._peg_._2707 | -
ATP:dCDP phosphotransferase | ATP + dCDP <-> ADP + dCTP | cytosol | 2.7.4.6 | 1590_._293_._peg_._1666 | -
ATP:dCMP phosphotransferase | ATP + H+ + dCMP <-> ADP + dCDP | cytosol | 2.7.4.14, 2.7.4.25 | 1590_._293_._peg_._386 | -
NADPH:oxidized-thioredoxin oxidoreductase | NADPH + H+ + trdox <-> NADP + trdrd | cytosol | 1.6.4.5, 1.8.1.9 | 1590_._293_._peg_._1294 or 1590_._293_._peg_._2775 | -
2'-Deoxyuridine 5'-triphosphate:oxydized-thioredoxin 2'-oxidoreductase | CTP + trdrd -> H2O + dCTP + trdox | cytosol | 1.17.4.2 | 1590_._293_._peg_._2470 | -
2'-Deoxyuridine 5'-triphosphate:oxydized-thioredoxin 2'-oxidoreductase | UTP + trdrd -> H2O + dUTP + trdox | cytosol | 1.17.4.2 | 1590_._293_._peg_._2470 | -
ATP:dUDP phosphotransferase | ATP + dUDP <-> ADP + dUTP | cytosol | 2.7.4.6 | 1590_._293_._peg_._1666 | -
dUTP nucleotidohydrolase | H2O + dUTP -> PPi + 2 H+ + dUMP | cytosol | 3.6.1.19, 3.6.1.23 | 1590_._293_._peg_._1377 or 1590_._293_._peg_._2058 | -
ATP:deoxyuridine 5'-phosphotransferase | ATP + Deoxyuridine <-> ADP + H+ + dUMP | cytosol | 2.7.1.21 | 1590_._293_._peg_._2897 | -
ATP:dUMP phosphotransferase | ATP + H+ + dUMP <-> ADP + dUDP | cytosol | 2.7.4.4, 2.7.4.9 | 1590_._293_._peg_._627 | -
5,10-Methylenetetrahydrofolate:dUMP C-methyltransferase | 5-10-Methylenetetrahydrofolate + dUMP -> dTMP + Dihydrofolate | cytosol | 2.1.1.45 | 1590_._293_._peg_._398 | -
ATP:thymidine 5'-phosphotransferase | ATP + Thymidine <-> ADP + H+ + dTMP | cytosol | 2.7.1.21 | 1590_._293_._peg_._2897 | -
ATP:dTMP phosphotransferase | ATP + H+ + dTMP <-> ADP + dTDP | cytosol | 2.7.4.12, 2.7.4.13, 2.7.4.9 | 1590_._293_._peg_._1346 | -
ATP:dTDP phosphotransferase | ATP + dTDP <-> ADP + TTP | cytosol | 2.7.4.6 | 1590_._293_._peg_._1666 | -
2'-Deoxyuridine 5'-diphosphate:oxidized-thioredoxin 2'-oxidoreductase | UDP + trdrd -> H2O + dUDP + trdox | cytosol | 1.17.4.1 | 1590_._293_._peg_._1354 and 1590_._293_._peg_._1355 and 1590_._293_._peg_._2707 | -
ATP:CDP phosphotransferase | ATP + CDP <-> ADP + CTP | cytosol | 2.7.4.6 | 1590_._293_._peg_._1666 | -
UTP:ammonia ligase(ADP-forming) | ATP + NH3 + UTP <-> ADP + Phosphate + CTP + 2 H+ | cytosol | 6.3.4.2 | 1590_._293_._peg_._1476 or 1590_._293_._peg_._1281 | -
dCMP aminohydrolase | H2O + H+ + dCMP -> NH3 + dUMP | cytosol | 3.5.4.12 | 1590_._293_._peg_._108 | -
Orotidine-5'-phosphate:diphosphate phospho-alpha-D-ribosyl-transferase | PRPP + Orotate -> PPi + H+ + Orotidylic acid | cytosol | 2.4.2.10 | 1590_._293_._peg_._2689 or 1590_._293_._peg_._2667 | -
orotidine-5'-phosphate carboxy-lyase (UMP-forming) | H+ + Orotidylic acid -> CO2 + UMP | cytosol | 4.1.1.23 | 1590_._293_._peg_._2688 | -
GTP:uridine 5'-phosphotransferase | GTP + Uridine <-> GDP + H+ + UMP | cytosol | 2.7.1.48 | 1590_._293_._peg_._675 | -
ATP:UMP phosphotransferase | ATP + H+ + UMP <-> ADP + UDP | cytosol | 2.7.4.14, 2.7.4.22, 2.7.4.4 | 1590_._293_._peg_._1038 or 1590_._293_._peg_._627 | -
ATP:uridine 5'-phosphotransferase | ATP + Uridine <-> ADP + H+ + UMP | cytosol | 2.7.1.48 | 1590_._293_._peg_._675 | -
ITP:uridine 5'-phosphotransferase | ITP + Uridine <-> H+ + IDP + UMP | cytosol | 2.7.1.48 | 1590_._293_._peg_._675 | -
ITP:cytidine 5'-phosphotransferase | ITP + Cytidine <-> CMP + H+ + IDP | cytosol | 2.7.1.48 | 1590_._293_._peg_._386 | -
(S)-Dihydroorotate amidohydrolase | H2O + S-Dihydroorotate <-> H+ + N-Carbamoyl-L-aspartate | cytosol | 3.5.2.3 | 1590_._293_._peg_._2684 | -
GTP:cytidine 5'-phosphotransferase | GTP + Cytidine <-> GDP + CMP + H+ | cytosol | 2.7.1.-, 2.7.1.48 | 1590_._293_._peg_._675 | -
2',3'-Cyclic CMP 3'-nucleotidohydrolase | H2O + 2',3'-Cyclic CMP -> H+ + 3'-CMP | cytosol | 3.1.4.16 | 1590_._293_._peg_._2064 | -
5,6-Dihydrouracil:NAD+ oxidoreductase | NAD + Hydrouracil <-> NADH + H+ + Uracil | cytosol | 1.3.1.1 | 1590_._293_._peg_._255 | -
uracil hydro-lyase (adding D-ribose 5-phosphate;pseudouridine-5'-phosphate-forming) | Uracil + ribose-5-phosphate -> H2O + Pseudouridine 5'-phosphate | cytosol | 3.2.-.-, 4.2.1.70 | 1590_._293_._peg_._381 and 1590_._293_._peg_._474 and 1590_._293_._peg_._853 | -
UMP:diphosphate phospho-alpha-D-ribosyltransferase | Uracil + PRPP -> PPi + H+ + UMP | cytosol | 2.4.2.9 | (1590_._293_._peg_._2682 or 1590_._293_._peg_._473) and 1590_._293_._peg_._2902 | -
Uridine:phosphate alpha-D-ribosyltransferase | Phosphate + Uridine <-> Uracil + Ribose 1-phosphate | cytosol | 2.4.2.2, 2.4.2.3 | 1590_._293_._peg_._1768 | -
2',3'-Cyclic UMP 3'-nucleotidohydrolase | H2O + 2',3'-Cyclic UMP -> H+ + 3'-UMP | cytosol | 3.1.4.16 | 1590_._293_._peg_._2064 | -
hydrogen-carbonate:L-glutamine amido-ligase (ADP-forming, carbamate-phosphorylating) | H2O + 2 ATP + L-Glutamine + H2CO3 -> 2 ADP + Phosphate + L-Glutamate + 2 H+ + Carbamoylphosphate | cytosol | 6.3.5.5 | (1590_._293_._peg_._1444 or 1590_._293_._peg_._2685 or 1590_._293_._peg_._472) and (1590_._293_._peg_._1445 or 1590_._293_._peg_._2686 or 1590_._293_._peg_._471) | -
Carbamoyl-phosphate:L-aspartate carbamoyltransferase | L-Aspartate + Carbamoylphosphate -> Phosphate + H+ + N-Carbamoyl-L-aspartate | cytosol | 2.1.3.2 | 1590_._293_._peg_._2683 | -
ATP:cytidine 5'-phosphotransferase | ATP + Cytidine <-> ADP + CMP + H+ | cytosol | 2.7.1.-, 2.7.1.213, 2.7.1.48 | 1590_._293_._peg_._675 | -
Deoxycytidine aminohydrolase | H2O + H+ + Deoxycytidine -> NH3 + Deoxyuridine | cytosol | 3.5.4.14, 3.5.4.5 | 1590_._293_._peg_._639 | -
Cytidine aminohydrolase | H2O + H+ + Cytidine -> NH3 + Uridine | cytosol | 3.5.4.5 | 1590_._293_._peg_._639 | -
5,6-Dihydrothymine:NAD+ oxidoreductase | NAD + Dihydrothymine <-> NADH + H+ + Thymine | cytosol | 1.3.1.1 | 1590_._293_._peg_._255 | -
ATP:UDP phosphotransferase | ATP + UDP <-> ADP + UTP | cytosol | 2.7.4.6 | 1590_._293_._peg_._1666 | -
UTP:L-glutamine amido-ligase (ADP-forming) | H2O + ATP + L-Glutamine + UTP -> ADP + Phosphate + L-Glutamate + CTP + 2 H+ | cytosol | 6.3.4.2 | 1590_._293_._peg_._1476 or 1590_._293_._peg_._1281 | -
UTP:cytidine 5'-phosphotransferase | UTP + Cytidine <-> UDP + CMP + H+ | cytosol | 2.7.1.48 | 1590_._293_._peg_._675 | -

Subsystem: Pyrimidine metabolism